Fatty acid biosynthesis in Olsenella uli (strain ATCC 49627 / DSM 7084 / CIP 109912 / JCM 12494 / VPI D76D-27C)
Subsystem of Path2Models BMID000000140596, a genome-scale metabolic model of Olsenella uli (strain ATCC 49627 / DSM 7084 / CIP 109912 / JCM 12494 / VPI D76D-27C). It holds 8 reactions and 1 gene.
The model assigns no subsystems; reactions are grouped by the KEGG pathway of their KEGG reaction, so a group may be only a fragment of its pathway. Arrows are two-way because the pipeline did not curate directions.

1. R07763, EC 1.1.1.100
   H(+) + 3-Oxostearoyl-[acp] + NADPH <=> 3-Hydroxyoctadecanoyl-[acp] + NADP(+)  (intracellular)
   Genes: OLSU_RS05115 [Olsu_1020]

2. (3R)-3-Hydroxypalmitoyl-[acyl-carrier-protein]:NADP+ oxidoreductase, EC 1.1.1.100, 2.3.1.85, 2.3.1.86
   H(+) + 3-oxopalmitoyl-[acyl-carrier protein] + NADPH <=> (3R)-3-Hydroxypalmitoyl-[acyl-carrier protein] + NADP(+)  (intracellular)
   Genes: OLSU_RS05115 [Olsu_1020]

3. (3R)-3-Hydroxytetradecanoyl-[acyl-carrier-protein]:NADP+ oxidoreductase, EC 1.1.1.100, 2.3.1.85, 2.3.1.86
   H(+) + 3-Oxotetradecanoyl-[acp] + NADPH <=> (3R)-3-Hydroxytetradecanoyl-[acyl-carrier protein] + NADP(+)  (intracellular)
   Genes: OLSU_RS05115 [Olsu_1020]

4. (3R)-3-Hydroxydodecanoyl-[acyl-carrier-protein]:NADP+ oxidoreductase, EC 1.1.1.100, 2.3.1.85, 2.3.1.86
   H(+) + 3-Oxododecanoyl-[acp] + NADPH <=> (R)-3-Hydroxydodecanoyl-[acp] + NADP(+)  (intracellular)
   Genes: OLSU_RS05115 [Olsu_1020]

5. (3R)-3-Hydroxydecanoyl-[acyl-carrier-protein]:NADP+ oxidoreductase, EC 1.1.1.100, 2.3.1.85, 2.3.1.86
   H(+) + 3-Oxodecanoyl-[acp] + NADPH <=> (3R)-3-Hydroxydecanoyl-[acyl-carrier protein] + NADP(+)  (intracellular)
   Genes: OLSU_RS05115 [Olsu_1020]

6. (3R)-3-Hydroxyoctanoyl-[acyl-carrier-protein]:NADP+ oxidoreductase, EC 1.1.1.100, 2.3.1.85, 2.3.1.86
   H(+) + 3-Oxooctanoyl-[acp] + NADPH <=> (3R)-3-Hydroxyoctanoyl-[acyl-carrier protein] + NADP(+)  (intracellular)
   Genes: OLSU_RS05115 [Olsu_1020]

7. (3R)-3-Hydroxyhexanoyl-[acyl-carrier-protein]:NADP+ oxidoreductase, EC 1.1.1.100, 2.3.1.85, 2.3.1.86
   H(+) + 3-Oxohexanoyl-[acp] + NADPH <=> (R)-3-Hydroxyhexanoyl-[acp] + NADP(+)  (intracellular)
   Genes: OLSU_RS05115 [Olsu_1020]

8. (3R)-3-Hydroxybutanoyl-[acyl-carrier protein]:NADP+ oxidoreductase, EC 1.1.1.100, 2.3.1.85, 2.3.1.86
   H(+) + acetoacetyl-[acyl-carrier protein] + NADPH <=> NADP(+) + (3R)-3-Hydroxybutanoyl-[acyl-carrier protein]  (intracellular)
   Genes: OLSU_RS05115 [Olsu_1020]